40091.23 (emmamglass/Bacterial_Pathogens_GENRE_Database): Glycolysis / Gluconeogenesis
Organism: Helcococcus kunzii
28 reactions and 41 genes.
The model file names no subsystems; reactions are grouped by the subsystem or pathway that their identifiers have in BiGG, VMH, KEGG or MetaCyc, so a group may be only a fragment of its pathway.
The model names genes by KEGG entries, such as apr:Apre_1065. These are probably homologs, not this organism's own genes.

1. (S)-Lactate:NAD+ oxidoreductase (rxn34240_c), EC 1.1.1.27
   L-Lactate + NAD <-> NADH + Pyruvate + H+  (cytosol)
   Genes: apr:Apre_1065

2. ATP:pyruvate 2-O-phosphotransferase (rxn35242_c), EC 2.7.1.40
   ADP + Phosphoenolpyruvate + H+ <-> ATP + Pyruvate  (cytosol)
   Genes: shv:AAT16_11035 or cazo:G3A45_05955

3. pyruvate dehydrogenase E1 component alpha subunit (rxn31361_c), EC 1.2.4.1, 2.2.1.6, 4.1.1.1
   Pyruvate + TPP + H+ -> 2-Hydroxyethyl-ThPP + CO2  (cytosol)
   Genes: got:AXE85_07645 or got:AXE85_07650

4. 2-(alpha-Hydroxyethyl)thiamine diphosphate:lipoamide (rxn34254_c), EC 1.2.4.1
   Lipoamide + 2-Hydroxyethyl-ThPP <-> TPP + S-Acetyldihydrolipoamide  (cytosol)
   Genes: got:AXE85_07645 or got:AXE85_07650

5. DIHYDLIPACETRANS-RXN (rxn38077_c), EC 2.3.1.12
   Dihydrolipoamide + Acetyl-CoA <-> CoA + S-Acetyldihydrolipoamide  (cytosol)
   Genes: mbj:KQ51_01073 or vmo:VMUT_1161 or gha:NCTC10459_01425

6. Protein-N(pai)-phosphohistidine:sugar N(pai)-phosphotransferase (rxn06678_c), EC 2.7.1.69
   Salicin + Protein N-pros-phosphohistidine <-> Salicin-6P + Protein histidine  (cytosol)
   Genes: pbq:C3V37_00995 or cbe:Cbei_0699

7. Salicin 6-phosphate glucohydrolase (rxn03482_c), EC 3.2.1.86
   Salicin-6P + H2O <-> Saligenin + beta-D-Glucose 6-phosphate  (cytosol)
   Genes: avs:AWM76_10250 or csh:Closa_0474 or leo:AMK43_01720

8. Arbutin 6-phosphate glucohydrolase (rxn03481_c), EC 3.2.1.86
   Arbutin-6P + H2O <-> Quinol + beta-D-Glucose 6-phosphate  (cytosol)
   Genes: avs:AWM76_10250 or csh:Closa_0474 or leo:AMK43_01720

9. Glucokinase (rxn33404_c), EC 2.7.1.1, 2.7.1.2
   ATP + beta-D-Glucose <-> ADP + H+ + beta-D-Glucose 6-phosphate  (cytosol)
   Genes: masy:DPH57_25640 or myl:C3E77_01360 or palb:EJC50_03035 or pbh:AAW51_3022 or cbe:Cbei_4565 or cdy:F3K33_24150 or hsd:SD1D_1250 or lcr:LCRIS_00900

10. Glucose-6-Phosphate Isomerase (rxn34220_c), EC 5.1.3.15, 5.3.1.9
   D-glucose-6-phosphate <-> beta-D-Glucose 6-phosphate  (cytosol)
   Genes: smus:C7J88_10090 or fsa:C5Q98_05625

11. Glucose-6-Phosphate Isomerase (rxn33486_c), EC 5.3.1.9
   beta-D-Glucose 6-phosphate <-> D-fructose-6-phosphate  (cytosol)
   Genes: smus:C7J88_10090

12. Protein-N(pai)-phosphohistidine:sugar N(pai)-phosphotransferase (rxn15363_c), EC 2.7.1.69
   Protein N-pros-phosphohistidine + ALPHA-D-GLUCOSE <-> 6-O-phosphonato-alpha-D-glucopyranose + Protein histidine  (cytosol)
   Genes: pbq:C3V37_00995

13. Protein-N(pai)-phosphohistidine:sugar N(pai)-phosphotransferase (rxn06860_c), EC 2.7.1.69
   Ursin + Protein N-pros-phosphohistidine <-> Arbutin-6P + Protein histidine  (cytosol)
   Genes: pbq:C3V37_00995 or cbe:Cbei_0699

14. ATP:alpha-D-glucose 6-phosphotransferase (rxn38359_c), EC 2.7.1.1, 2.7.1.2
   ATP + ALPHA-D-GLUCOSE <-> ADP + H+ + 6-O-phosphonato-alpha-D-glucopyranose  (cytosol)
   Genes: masy:DPH57_25640 or myl:C3E77_01360 or palb:EJC50_03035 or pbh:AAW51_3022 or cbe:Cbei_4565 or cdy:F3K33_24150 or hsd:SD1D_1250 or lcr:LCRIS_00900

15. RXN-6182 (rxn38399_c), EC 5.3.1.9
   6-O-phosphonato-alpha-D-glucopyranose <-> 6-O-phosphonato-beta-D-fructofuranose  (cytosol)
   Genes: smus:C7J88_10090

16. 6-phosphofructokinase (rxn38004_c), EC 2.7.1.11
   ATP + 6-O-phosphonato-beta-D-fructofuranose <-> ADP + H+ + 1,6-di-O-phosphonato-beta-D-fructofuranose  (cytosol)
   Genes: apr:Apre_1588 or fma:FMG_1002

17. 1,6-Diphosphofructose aldolase (rxn38097_c), EC 4.1.2.13
   1,6-di-O-phosphonato-beta-D-fructofuranose <-> Glycerone-phosphate + Glyceraldehyde3-phosphate  (cytosol)
   Genes: cbar:PATL70BA_0638

18. Triosephosphate Isomerase (rxn33035_c), EC 5.3.1.1
   Glyceraldehyde3-phosphate <-> Glycerone-phosphate  (cytosol)
   Genes: apr:Apre_0767

19. 3-phosphoglyceraldehyde dehydrogenase (rxn38113_c), EC 1.2.1.12, 1.2.1.59
   NAD + Phosphate + Glyceraldehyde3-phosphate <-> 1,3-Bisphospho-D-glycerate + NADH + H+  (cytosol)
   Genes: jpo:G7058_01830 or spoa:EQM13_12985

20. 3-PGK (rxn38257_c), EC 2.7.2.3
   ATP + 3-Phosphoglycerate <-> ADP + 1,3-Bisphospho-D-glycerate  (cytosol)
   Genes: aoe:Clos_0970

21. Aldose 1-epimerase (rxn34185_c), EC 5.1.3.3
   D-Glucose <-> beta-D-Glucose  (cytosol)
   Genes: cpr:CPR_1344

22. 2-Phospho-D-glycerate 2,3-phosphomutase (rxn35234_c), EC 5.4.2.1, 5.4.2.11, 5.4.2.12
   3-Phosphoglycerate <-> 2-Phospho-D-glycerate  (cytosol)
   Genes: seqi:A6J79_07920 or cazo:G3A45_03240

23. 14-3-2-protein (rxn37953_c), EC 4.2.1.11
   2-Phospho-D-glycerate <-> H2O + Phosphoenolpyruvate  (cytosol)
   Genes: gth:Geoth_0446

24. ALCOHOL-DEHYDROG-RXN (rxn38034_c), EC 1.1.1.1, 1.1.1.71
   Ethanol + NAD <-> NADH + H+ + Acetaldehyde  (cytosol)
   Genes: eio:H9L01_00990 or cml:BN424_2072

25. Aldehyde Dehydrogenase, Putative (Aldh) (rxn31362_c), EC 1.2.1.3, 1.2.1.5
   Acetaldehyde + H2O + NAD <-> NADH + Acetate + 2 H+  (cytosol)
   Genes: dho:Dia5BBH33_02840

26. Phosphoglucomutase (rxn33867_c), EC 5.4.2.2, 5.4.2.5
   Glucose-1-phosphate <-> D-glucose-6-phosphate  (cytosol)
   Genes: sll:SLITO_v1c08020

27. Alpha-D-Glucose-1-Phosphate Phosphohydrolase (rxn15095_c), EC 3.1.3.10
   H2O + Glucose-1-phosphate -> Phosphate + ALPHA-D-GLUCOSE  (cytosol)
   Genes: csq:CSCA_5298

28. Enzyme N6-(Dihydrolipoyl)Lysine:Nad+ Oxidoreductase; Dihydrolipoyl Dehydrogenase (rxn31329_c), EC 1.8.1.4
   Dihydrolipoamide-E + NAD <-> Enzyme N6-(lipoyl)lysine + NADH + H+  (cytosol)
   Genes: gsa:FOC50_05850 or csh:Closa_1168

Genes: avs:AWM76_10250, csh:Closa_0474, leo:AMK43_01720, apr:Apre_0767, shv:AAT16_11035, cazo:G3A45_05955, jpo:G7058_01830, spoa:EQM13_12985, apr:Apre_1065, got:AXE85_07645, got:AXE85_07650, dho:Dia5BBH33_02840, pbq:C3V37_00995, cbe:Cbei_0699, cpr:CPR_1344, seqi:A6J79_07920, cazo:G3A45_03240, mbj:KQ51_01073, vmo:VMUT_1161, gha:NCTC10459_01425, eio:H9L01_00990, cml:BN424_2072, sll:SLITO_v1c08020, aoe:Clos_0970, csq:CSCA_5298, gsa:FOC50_05850, csh:Closa_1168, masy:DPH57_25640, myl:C3E77_01360, palb:EJC50_03035, pbh:AAW51_3022, cbe:Cbei_4565, cdy:F3K33_24150, hsd:SD1D_1250, lcr:LCRIS_00900, cbar:PATL70BA_0638, apr:Apre_1588, fma:FMG_1002, gth:Geoth_0446, smus:C7J88_10090, fsa:C5Q98_05625